Lactococcus_lactis_subsp._cremoris_MG1363_GCF_000009425.1 (wupeng1998/PEAR): Citric Acid Cycle
Organism: Lactococcus cremoris subsp. cremoris MG1363
12 reactions and 8 genes.
The model file names no subsystems; reactions are grouped by the subsystem or pathway that their identifiers have in BiGG, VMH, KEGG or MetaCyc, so a group may be only a fragment of its pathway.

1. Succinate dehydrogenase, EC 1.3.5.1
   FADH2 + Fumarate -> FAD + Succinate  (cytosol)
   Genes: WP_011834440.1

2. Succinyl-CoA synthetase (ADP-forming), EC 6.2.1.5
   ATP + CoA + Succinate <-> ADP + Phosphate + Succinyl-CoA  (cytosol)
   Genes: none (spontaneous)

3. Fumarase, EC 4.2.1.2
   Fumarate + H2O <-> L-Malate  (cytosol)
   Genes: none (spontaneous)

4. Malate dehydrogenase, EC 1.1.1.299, 1.1.1.37
   L-Malate + NAD+ <-> H+ + NADH + Oxaloacetate  (cytosol)
   Genes: WP_011834445.1 or WP_011835459.1

5. Citrate synthase, EC 2.3.3.1, 2.3.3.16, 2.3.3.3
   Acetyl-CoA + H2O + Oxaloacetate -> Citrate + CoA + H+  (cytosol)
   Genes: WP_011834644.1

6. Aconitate hydratase, EC 4.2.1.3
   Citrate <-> Isocitrate  (cytosol)
   Genes: WP_011834645.1

7. Aconitase (half-reaction B, Isocitrate hydro-lyase), EC 4.2.1.3, 4.2.1.99
   Cis-Aconitate + H2O <-> Isocitrate  (cytosol)
   Genes: WP_011834645.1

8. Isocitrate dehydrogenase (NADP), EC 1.1.1.42
   Isocitrate + NADP+ <-> 2-Oxoglutarate + CO2 + NADPH  (cytosol)
   Genes: WP_011834646.1

9. 2 oxoglutarate decarboxylase, EC 4.1.1.71
   2-Oxoglutarate + H+ -> CO2 + Succinic semialdehyde  (cytosol)
   Genes: WP_011835600.1

10. 2-Oxogluterate dehydrogenase, EC 1.2.1.52, 1.2.4.2, 1.8.1.4, 2.3.1.61
   2-Oxoglutarate + CoA + NAD+ -> CO2 + NADH + Succinyl-CoA  (cytosol)
   Genes: WP_011834174.1

11. Aconitase (half-reaction A, Citrate hydro-lyase), EC 4.2.1.3, 4.2.1.99
   Citrate <-> Cis-Aconitate + H2O  (cytosol)
   Genes: WP_011834645.1

12. Malate oxidase, EC 1.1.5.4
   L-Malate + O2 -> Hydrogen peroxide + Oxaloacetate  (cytosol)
   Genes: none (spontaneous)